Exchange and demand reactions in an organism or community that the file does not name
Subsystem of P3_G12 (Mvgnu/glyclact), a genome-scale metabolic model of an organism or community that the file does not name. It holds 10 reactions.

Boundary reactions, cytosol, leaves the system: 5-Methylthio-5-deoxy-D-ribulose 1-phosphate; 2-Octaprenyl-6-hydroxyphenol; 4-Hydroxy-benzyl alcohol; 5'-deoxyribose; Heme O C49H56FeN4O5; Lipoate (protein bound); Siroheme.

Boundary reactions, extracellular space, both ways: D-Galacturonate; D-Malate; Salicylate.